Oscillatoria-nigro-viridis (paromita98/RECONSTRUCTION-OF-GENOME-SCALE-METABOLIC-MODEL): pyrimidine deoxyribonucleotides de novo biosynthesis IV
Organism: an organism or community that the file does not name
15 reactions and 9 genes.

reaction | equation | compartment | EC | gene rule | PMID
rxn00062_c0: ATP phosphohydrolase (protein-secreting) | H2O + ATP → Phosphate + H+ + ADP | cytosol | 7.1.2.2, 3.6.3.14 | (NC_019729_1_1818653_1817271 and NC_019729_1_2133507_2134922) or NC_019729_1_2067097_2065625 or NC_019729_1_3530914_3530168 or NC_019729_1_3712547_3711777 or NC_019729_1_4109895_4111391 or NC_019729_1_4946256_4947989 or NC_019729_1_5231534_5232694 or NC_019729_1_5794789_5793719 | -
rxn00107_c0: ATP:2'-deoxy-5-hydroxymethylcytidine-5'-diphosphate phosphotransferase | ATP + 2'-Deoxy-5-hydroxymethylcytidine-5'-diphosphate ⇌ ADP + 2'-Deoxy-5-hydroxymethylcytidine-5'-triphosphate | cytosol | 2.7.4.6 | - | -
rxn00117_c0: ATP:UDP phosphotransferase | ATP + UDP ⇌ ADP + UTP | cytosol | 2.7.4.6 | - | -
rxn00237_c0: ATP:GDP phosphotransferase | ATP + GDP ⇌ ADP + GTP | cytosol | 2.7.4.6 | - | -
rxn00238_c0: ATP:nucleoside-diphosphate phosphotransferase | ATP + NDP ⇌ ADP + NTP | cytosol | 2.7.4.6 | - | -
rxn00409_c0: ATP:CDP phosphotransferase | ATP + CDP ⇌ ADP + CTP | cytosol | 2.7.4.6 | - | -
rxn00515_c0: ATP:IDP phosphotransferase | ATP + IDP ⇌ ADP + ITP | cytosol | 2.7.4.6 | - | -
rxn00839_c0: ATP:dADP phosphotransferase | ATP + dADP ⇌ ADP + dATP | cytosol | 2.7.4.6 | - | -
rxn01353_c0: ATP:dGDP phosphotransferase | ATP + dGDP ⇌ ADP + dGTP | cytosol | 2.7.4.6 | - | -
rxn01513_c0: ATP:dTMP phosphotransferase | H+ + ATP + dTMP ⇌ ADP + dTDP | cytosol | 2.7.4.12, 2.7.4.13, 2.7.4.9 | - | -
rxn01512_c0: ATP:dTDP phosphotransferase | ATP + dTDP ⇌ ADP + TTP | cytosol | 2.7.4.6 | - | -
rxn01517_c0: ATP:dUMP phosphotransferase | H+ + ATP + dUMP ⇌ ADP + dUDP | cytosol | 2.7.4.12, 2.7.4.13, 2.7.4.9 | - | -
rxn01678_c0: ATP:dUDP phosphotransferase | ATP + dUDP ⇌ ADP + dUTP | cytosol | 2.7.4.6 | - | -
rxn01673_c0: ATP:dCDP phosphotransferase | ATP + dCDP ⇌ ADP + dCTP | cytosol | 2.7.4.6 | - | -
rxn02517_c0: ATP:dIDP phosphotransferase | ATP + dIDP ⇌ ADP + dITP | cytosol | 2.7.4.6 | - | -

Genes: NC_019729_1_1818653_1817271, NC_019729_1_2133507_2134922, NC_019729_1_2067097_2065625, NC_019729_1_3530914_3530168, NC_019729_1_3712547_3711777, NC_019729_1_4109895_4111391, NC_019729_1_4946256_4947989, NC_019729_1_5231534_5232694, NC_019729_1_5794789_5793719